One subsystem of iSynCJ816_notyet (hongzhonglu/AlphaGEM), a genome-scale metabolic model of an organism or community that the file does not name: 3 reactions and 3 genes.
The model file names no subsystems; reactions are grouped by the subsystem or pathway that their identifiers have in BiGG, VMH, KEGG or MetaCyc, so a group may be only a fragment of its pathway.

reaction | equation | compartment | EC | gene rule | PMID
Glucosylglycerol-phosphate synthase | ADPglucose C16H23N5O15P2 + Glycerol 3-phosphate => ADP C10H12N5O10P2 + 2-(beta-D-Glucosyl)-sn-glycerol 3-phosphate + H+ | cytosol | 2.4.1.213 | ggpS [SGL_RS11085] | -
Glucosylglycerol 3-phosphatase | 2-(beta-D-Glucosyl)-sn-glycerol 3-phosphate + H2O => 2-(beta-D-Glucosyl)-sn-glycerol + Phosphate | cytosol | 3.1.3.69 | stpA [SGL_RS17630] | -
Alpha glucosidase | H2O + Maltose C12H22O11 => 2 D-Glucose | cytosol | 3.2.1.20 | malQ [SGL_RS03010] | -

Subsystem: Starch and sucrose metabolism